Generated by homology with MetaCyc database (JunGeng/Microbiota-D3), a genome-scale metabolic model of Phocaeicola dorei DSM 17855: subsystems with one or two reactions (part 2 of 6)

enterobacterial common antigen biosynthesis
1. undecaprenyl-phosphate N-acetylglucosaminyl 1-phosphate transferase;UDP-N-acetylglucosaminemdashundecaprenyl-phosphate N-acetylglucosaminephosphotransferase (GLCNACPTRANS-RXN), EC 2.7.8.33
   di-trans,octa-cis-undecaprenyl phosphate + UDP-N-acetyl-alpha-D-glucosamine -> N-acetyl-alpha-D-glucosaminyldiphospho-ditrans,octacis-undecaprenol + UMP  (system)
   Genes: GKD17_RS15245 [WP_007832267.1]

poly(3-O-beta-D-glucopyranosyl-N-acetylgalactosamine 1-phosphate) wall teichoic acid biosynthesis
1. undecaprenyl-phosphate N-acetylglucosaminyl 1-phosphate transferase;UDP-N-acetylglucosaminemdashundecaprenyl-phosphate N-acetylglucosaminephosphotransferase (GLCNACPTRANS-RXN), EC 2.7.8.33
   di-trans,octa-cis-undecaprenyl phosphate + UDP-N-acetyl-alpha-D-glucosamine -> N-acetyl-alpha-D-glucosaminyldiphospho-ditrans,octacis-undecaprenol + UMP  (system)
   Genes: GKD17_RS15245 [WP_007832267.1]
2. N-acetylglucosaminyldiphosphoundecaprenol N-acetyl-beta-D-mannosaminyltransferase;UDP-N-acetylmannosamine transferase (TEICHOICSYN2-RXN), EC 2.4.1.187
   N-acetyl-alpha-D-glucosaminyldiphospho-ditrans,octacis-undecaprenol + UDP-N-acetyl-alpha-D-mannosamine -> ManNAc-GlcNAc-PP-undecaprenol + H+ + UDP  (system)
   Genes: GKD17_RS04775 [WP_007837096.1]

poly(glycerol phosphate) wall teichoic acid biosynthesis
1. undecaprenyl-phosphate N-acetylglucosaminyl 1-phosphate transferase;UDP-N-acetylglucosaminemdashundecaprenyl-phosphate N-acetylglucosaminephosphotransferase (GLCNACPTRANS-RXN), EC 2.7.8.33
   di-trans,octa-cis-undecaprenyl phosphate + UDP-N-acetyl-alpha-D-glucosamine -> N-acetyl-alpha-D-glucosaminyldiphospho-ditrans,octacis-undecaprenol + UMP  (system)
   Genes: GKD17_RS15245 [WP_007832267.1]
2. N-acetylglucosaminyldiphosphoundecaprenol N-acetyl-beta-D-mannosaminyltransferase;UDP-N-acetylmannosamine transferase (TEICHOICSYN2-RXN), EC 2.4.1.187
   N-acetyl-alpha-D-glucosaminyldiphospho-ditrans,octacis-undecaprenol + UDP-N-acetyl-alpha-D-mannosamine -> ManNAc-GlcNAc-PP-undecaprenol + H+ + UDP  (system)
   Genes: GKD17_RS04775 [WP_007837096.1]

GDP-6-deoxy-D-talose biosynthesis
1. GDP-D-mannose 4,6-dehydratase;GDP-mannose 4,6-dehydratase;GDP-alpha-D-mannose 4,6-dehydratase;GDP-D-mannose dehydratase (GDPMANDEHYDRA-RXN), EC 4.2.1.47
   GDP-alpha-D-mannose -> GDP-4-dehydro-alpha-D-rhamnose + H2O  (system)
   Genes: gmd [WP_005851498.1] or gmd [WP_007837952.1]

GDP-D-perosamine biosynthesis
1. GDP-D-mannose 4,6-dehydratase;GDP-mannose 4,6-dehydratase;GDP-alpha-D-mannose 4,6-dehydratase;GDP-D-mannose dehydratase (GDPMANDEHYDRA-RXN), EC 4.2.1.47
   GDP-alpha-D-mannose -> GDP-4-dehydro-alpha-D-rhamnose + H2O  (system)
   Genes: gmd [WP_005851498.1] or gmd [WP_007837952.1]

GDP-D-rhamnose biosynthesis
1. GDP-D-mannose 4,6-dehydratase;GDP-mannose 4,6-dehydratase;GDP-alpha-D-mannose 4,6-dehydratase;GDP-D-mannose dehydratase (GDPMANDEHYDRA-RXN), EC 4.2.1.47
   GDP-alpha-D-mannose -> GDP-4-dehydro-alpha-D-rhamnose + H2O  (system)
   Genes: gmd [WP_005851498.1] or gmd [WP_007837952.1]

GDP-L-colitose biosynthesis
1. GDP-D-mannose 4,6-dehydratase;GDP-mannose 4,6-dehydratase;GDP-alpha-D-mannose 4,6-dehydratase;GDP-D-mannose dehydratase (GDPMANDEHYDRA-RXN), EC 4.2.1.47
   GDP-alpha-D-mannose -> GDP-4-dehydro-alpha-D-rhamnose + H2O  (system)
   Genes: gmd [WP_005851498.1] or gmd [WP_007837952.1]

GDP-L-fucose biosynthesis I (from GDP-D-mannose)
1. GDP-D-mannose 4,6-dehydratase;GDP-mannose 4,6-dehydratase;GDP-alpha-D-mannose 4,6-dehydratase;GDP-D-mannose dehydratase (GDPMANDEHYDRA-RXN), EC 4.2.1.47
   GDP-alpha-D-mannose -> GDP-4-dehydro-alpha-D-rhamnose + H2O  (system)
   Genes: gmd [WP_005851498.1] or gmd [WP_007837952.1]

GDP-mycosamine biosynthesis
1. GDP-D-mannose 4,6-dehydratase;GDP-mannose 4,6-dehydratase;GDP-alpha-D-mannose 4,6-dehydratase;GDP-D-mannose dehydratase (GDPMANDEHYDRA-RXN), EC 4.2.1.47
   GDP-alpha-D-mannose -> GDP-4-dehydro-alpha-D-rhamnose + H2O  (system)
   Genes: gmd [WP_005851498.1] or gmd [WP_007837952.1]

L-galactonate degradation
1. L-galactonate 5-dehydrogenase;L-galactonate oxidoreductase (RXN0-5229), EC 1.1.1.414
   aldehydo-L-galactonate + NAD+ <-> D-tagaturonate + NADH + H+  (system)
   Genes: GKD17_RS17335 [WP_007831435.1]

anhydromuropeptides recycling II
1. peptidoglycan LD-carboxypeptidase;muramoyltetrapeptide carboxypeptidase;L,D-carboxypeptidase (RXN0-5227), EC 3.4.17.13
   L-alanyl-gamma-D-glutamyl-meso-2,6-diaminopimeloyl-D-alanine + H2O -> D-alanine + L-alanyl-gamma-D-glutamyl-meso-diaminopimelate  (system)
   Genes: GKD17_RS13105 [WP_007833537.1]

tetrahydrofolate salvage from 5,10-methenyltetrahydrofolate
1. methenyl tetrahydrofolate cyclohydrolase;methenyltetrahydrofolate cyclohydrolase;5,10-methenyltetrahydrofolate 5-hydrolase (decyclizing);5,10-methenyl-tetrahydropteroyl-[gamma-Glu] 5-hydrolase (decyclizing) (METHENYLTHFCYCLOHYDRO-RXN), EC 3.5.4.9
   5-10-METHENYL-THF-GLU-N + H2O <-> FORMYL-THF-GLU-N + H+  (system)
   Genes: GKD17_RS17930 [WP_007831031.1] or folD [WP_007836928.1]
2. phosphoribosylglycinamide formyltransferase (GART-RXN), EC 2.1.2.2
   N1-(5-phospho-beta-D-ribosyl)glycinamide + FORMYL-THF-GLU-N <-> N2-formyl-N1-(5-phospho-beta-D-ribosyl)glycinamide + H+ + H4PteGlun  (system)
   Genes: purN [WP_007841451.1]

C4 photosynthetic carbon assimilation cycle, NADP-ME type
1. carbonic anhydrase;carbonate dehydratase;beta-carbonic anhydrase (RXN0-5224), EC 4.2.1.1
   hydrogencarbonate + H+ <-> CO2 + H2O  (system)
   Genes: GKD17_RS17975 [WP_007843492.1]
   Evidence: PMID 2433278
2. malate dehydrogenase (oxaloacetate-decarboxylating) (NADP+) (MALIC-NADP-RXN), EC 1.1.1.40
   (S)-malate + NADP+ -> CO2 + NADPH + pyruvate  (system)
   Genes: GKD17_RS17435 [WP_007831232.1]

CO2 fixation into oxaloacetate (anaplerotic)
1. carbonic anhydrase;carbonate dehydratase;beta-carbonic anhydrase (RXN0-5224), EC 4.2.1.1
   hydrogencarbonate + H+ <-> CO2 + H2O  (system)
   Genes: GKD17_RS17975 [WP_007843492.1]
   Evidence: PMID 2433278

cyanate degradation
1. carbonic anhydrase;carbonate dehydratase;beta-carbonic anhydrase (RXN0-5224), EC 4.2.1.1
   hydrogencarbonate + H+ <-> CO2 + H2O  (system)
   Genes: GKD17_RS17975 [WP_007843492.1]
   Evidence: PMID 2433278

glyoxylate assimilation
1. carbonic anhydrase;carbonate dehydratase;beta-carbonic anhydrase (RXN0-5224), EC 4.2.1.1
   hydrogencarbonate + H+ <-> CO2 + H2O  (system)
   Genes: GKD17_RS17975 [WP_007843492.1]
   Evidence: PMID 2433278
2. malonic semialdehyde reductase;malonate semialdehyde reductase;3-hydroxypropionate:NADP+ oxidoreductase (RXN-8974), EC 1.1.1.298
   3-oxopropanoate + NADPH + H+ -> 3-hydroxypropanoate + NADP+  (system)
   Genes: GKD17_RS06400 [WP_007837631.1]

O-antigen building blocks biosynthesis (E. coli)
1. UDP-galactopyranose mutase (GALPMUT-RXN), EC 5.4.99.9
   UDP-alpha-D-galactose <-> UDP-alpha-D-galactofuranose  (system)
   Genes: glf [WP_007833905.1]

UDP-alpha-D-galactofuranose biosynthesis
1. UDP-galactopyranose mutase (GALPMUT-RXN), EC 5.4.99.9
   UDP-alpha-D-galactose <-> UDP-alpha-D-galactofuranose  (system)
   Genes: glf [WP_007833905.1]

mycolyl-arabinogalactan-peptidoglycan complex biosynthesis
1. UDP-glucose 4-epimerase;UDP-galactose 4-epimerase;UDP-D-glucose/UDP-D-galactose 4-epimerase;UDP-glucose-4-epimerase (UDPGLUCEPIM-RXN), EC 5.1.3.2
   UDP-alpha-D-glucose <-> UDP-alpha-D-galactose  (system)
   Genes: galE [WP_007832562.1]
2. UDP-galactopyranose mutase (GALPMUT-RXN), EC 5.4.99.9
   UDP-alpha-D-galactose <-> UDP-alpha-D-galactofuranose  (system)
   Genes: glf [WP_007833905.1]

superpathway of UDP-glucose-derived O-antigen building blocks biosynthesis
1. UDP-glucose 4-epimerase;UDP-galactose 4-epimerase;UDP-D-glucose/UDP-D-galactose 4-epimerase;UDP-glucose-4-epimerase (UDPGLUCEPIM-RXN), EC 5.1.3.2
   UDP-alpha-D-glucose <-> UDP-alpha-D-galactose  (system)
   Genes: galE [WP_007832562.1]
2. UDP-galactopyranose mutase (GALPMUT-RXN), EC 5.4.99.9
   UDP-alpha-D-galactose <-> UDP-alpha-D-galactofuranose  (system)
   Genes: glf [WP_007833905.1]

pectin degradation II
1. D-galacturonate isomerase (GALACTUROISOM-RXN), EC 5.3.1.12
   aldehydo-D-galacturonate <-> D-tagaturonate  (system)
   Genes: uxaC [WP_007835761.1]

protein O-[N-acetyl]-glucosylation
1. [protein]-3-O-(N-acetyl-D-glucosaminyl)-L-serine/L-threonine O-N-acetyl-alpha-D-glucosaminase (RXN-15215), EC 3.2.1.169
   N-acetyl-D-glucosaminyl-polypeptide + H2O -> N-acetyl-alpha-D-glucosamine + Glycoprotein-L-serine-or-L-threonine  (system)
   Genes: GKD17_RS04055 [WP_007836803.1]

guanosine nucleotides degradation III
1. guanosine phosphorylase (RXN0-5199), EC 2.4.2.15, 2.4.2.1
   guanosine + phosphate <-> guanine + alpha-D-ribose-1-phosphate  (system)
   Genes: GKD17_RS01735 [WP_007834966.1]

nucleoside and nucleotide degradation (archaea)
1. guanosine phosphorylase (RXN0-5199), EC 2.4.2.15, 2.4.2.1
   guanosine + phosphate <-> guanine + alpha-D-ribose-1-phosphate  (system)
   Genes: GKD17_RS01735 [WP_007834966.1]
2. cytidine kinase (CYTIKIN-RXN), EC 2.7.1.213
   ATP + cytidine -> ADP + CMP + H+  (system)
   Genes: udk [WP_007837295.1]

L-phenylalanine biosynthesis III (cytosolic, plants)
1. prephenate dehydratase (PREPHENATEDEHYDRAT-RXN), EC 4.2.1.51
   prephenate + H+ <-> CO2 + 3-phenyl-2-oxopropanoate + H2O  (system)
   Genes: GKD17_RS04025 [WP_007836786.1]
2. tyrosine:phenylpyruvate aminotransferase;x aminotransferase (RXN-15200), EC 2.6.1.57
   3-phenyl-2-oxopropanoate + L-tyrosine <-> 3-(4-hydroxyphenyl)pyruvate + L-phenylalanine  (system)
   Genes: GKD17_RS04020 [WP_007836779.1]
   Evidence: PMID 24270997

D-galactose detoxification
1. galactokinase (GALACTOKIN-RXN), EC 2.7.1.6
   alpha-D-galactopyranose + ATP <-> ADP + alpha-D-galactose 1-phosphate + H+  (system)
   Genes: galK [WP_007837201.1]
2. UDP-glucose 4-epimerase;UDP-galactose 4-epimerase;UDP-D-glucose/UDP-D-galactose 4-epimerase;UDP-glucose-4-epimerase (UDPGLUCEPIM-RXN), EC 5.1.3.2
   UDP-alpha-D-glucose <-> UDP-alpha-D-galactose  (system)
   Genes: galE [WP_007832562.1]

D-serine degradation
1. 2-iminopropanoate deaminase (RXN-15127), EC 3.5.99.10
   2-iminopropanoate + H2O -> ammonium + pyruvate  (system)
   Genes: GKD17_RS08915 [WP_007838469.1]

L-cysteine degradation II
1. 2-iminopropanoate deaminase (RXN-15127), EC 3.5.99.10
   2-iminopropanoate + H2O -> ammonium + pyruvate  (system)
   Genes: GKD17_RS08915 [WP_007838469.1]

L-methionine biosynthesis II (plants)
1. 2-iminopropanoate deaminase (RXN-15127), EC 3.5.99.10
   2-iminopropanoate + H2O -> ammonium + pyruvate  (system)
   Genes: GKD17_RS08915 [WP_007838469.1]

L-serine degradation
1. 2-iminopropanoate deaminase (RXN-15127), EC 3.5.99.10
   2-iminopropanoate + H2O -> ammonium + pyruvate  (system)
   Genes: GKD17_RS08915 [WP_007838469.1]

L-tryptophan degradation II (via pyruvate)
1. 2-iminopropanoate deaminase (RXN-15127), EC 3.5.99.10
   2-iminopropanoate + H2O -> ammonium + pyruvate  (system)
   Genes: GKD17_RS08915 [WP_007838469.1]

felinine and 3-methyl-3-sulfanylbutan-1-ol biosynthesis
1. 2-iminopropanoate deaminase (RXN-15127), EC 3.5.99.10
   2-iminopropanoate + H2O -> ammonium + pyruvate  (system)
   Genes: GKD17_RS08915 [WP_007838469.1]

glutathione-mediated detoxification I
1. 2-iminopropanoate deaminase (RXN-15127), EC 3.5.99.10
   2-iminopropanoate + H2O -> ammonium + pyruvate  (system)
   Genes: GKD17_RS08915 [WP_007838469.1]
2. [Cys-Gly]-S-conjugate dipeptidase;cysteinylglycine-(S) conjugate dipeptidase (RXN-6642)
   CPD-6262 + H2O -> glycine + S-Substituted-L-Cysteines  (system)
   Genes: GKD17_RS00305 [WP_007841785.1]

L-cysteine biosynthesis III (from L-homocysteine)
1. 2-iminobutanoate deaminase (RXN-15123), EC 3.5.99.10
   2-iminobutanoate + H+ + H2O -> 2-oxobutanoate + ammonium  (system)
   Genes: GKD17_RS08915 [WP_007838469.1]

L-methionine degradation II
1. 2-iminobutanoate deaminase (RXN-15123), EC 3.5.99.10
   2-iminobutanoate + H+ + H2O -> 2-oxobutanoate + ammonium  (system)
   Genes: GKD17_RS08915 [WP_007838469.1]

L-threonine degradation I
1. 2-iminobutanoate deaminase (RXN-15123), EC 3.5.99.10
   2-iminobutanoate + H+ + H2O -> 2-oxobutanoate + ammonium  (system)
   Genes: GKD17_RS08915 [WP_007838469.1]

hypoglycin biosynthesis
1. 2-iminobutanoate deaminase (RXN-15123), EC 3.5.99.10
   2-iminobutanoate + H+ + H2O -> 2-oxobutanoate + ammonium  (system)
   Genes: GKD17_RS08915 [WP_007838469.1]

fucose degradation
1. L-fucose isomerase (FUCISOM-RXN), EC 5.3.1.25
   alpha-L-fucopyranose <-> L-fuculose  (system)
   Genes: fucI [WP_005849650.1]

methyl phomopsenoate biosynthesis
1. farnesyl diphosphate synthase;omega,E,E-farnesyl diphosphate synthase;farnesyl pyrophosphate synthase (FPPSYN-RXN), EC 2.5.1.10
   isopentenyl diphosphate + geranyl diphosphate -> (2E,6E)-farnesyl diphosphate + diphosphate  (system)
   Genes: GKD17_RS03355 [WP_007836235.1]
2. geranylgeranyl pyrophosphate synthase;geranylgeranyl diohosphate synthase;geranylgeranyl diphosphate synthase;omega,E,E,E-geranyl-geranyl diphosphate synthase;farnesyltranstransferase;fusicoccadiene synthase (FARNESYLTRANSTRANSFERASE-RXN), EC 2.5.1.29
   isopentenyl diphosphate + (2E,6E)-farnesyl diphosphate -> geranylgeranyl diphosphate + diphosphate  (system)
   Genes: GKD17_RS03355 [WP_007836235.1]

FR-900098 and FR-33289 antibiotics biosynthesis
1. CMP-5'-3-aminopropylphosphonate synthase (RXN-15078)
   2-amino-4-phosphonobutanoate + CTP + H+ -> CO2 + CMP-5'-3-(aminopropyl)phosphonate + diphosphate  (system)
   Genes: GKD17_RS15290 [WP_007832253.1]
   Evidence: PMID 20142041

detoxification of reactive carbonyls in chloroplasts
1. methylglyoxal reductase (RXN0-4281)
   methylglyoxal + NADPH + H+ -> acetol + NADP+  (system)
   Genes: GKD17_RS17225 [WP_007831481.1] or GKD17_RS20570 [WP_007841291.1]

methylglyoxal degradation III
1. methylglyoxal reductase (RXN0-4281)
   methylglyoxal + NADPH + H+ -> acetol + NADP+  (system)
   Genes: GKD17_RS17225 [WP_007831481.1] or GKD17_RS20570 [WP_007841291.1]

brassicicene C biosynthesis
1. geranylgeranyl pyrophosphate synthase;geranylgeranyl diohosphate synthase;geranylgeranyl diphosphate synthase;omega,E,E,E-geranyl-geranyl diphosphate synthase;farnesyltranstransferase;fusicoccadiene synthase (FARNESYLTRANSTRANSFERASE-RXN), EC 2.5.1.29
   isopentenyl diphosphate + (2E,6E)-farnesyl diphosphate -> geranylgeranyl diphosphate + diphosphate  (system)
   Genes: GKD17_RS03355 [WP_007836235.1]

fusicoccin A biosynthesis
1. geranylgeranyl pyrophosphate synthase;geranylgeranyl diohosphate synthase;geranylgeranyl diphosphate synthase;omega,E,E,E-geranyl-geranyl diphosphate synthase;farnesyltranstransferase;fusicoccadiene synthase (FARNESYLTRANSTRANSFERASE-RXN), EC 2.5.1.29
   isopentenyl diphosphate + (2E,6E)-farnesyl diphosphate -> geranylgeranyl diphosphate + diphosphate  (system)
   Genes: GKD17_RS03355 [WP_007836235.1]

geranylgeranyl diphosphate biosynthesis
1. geranylgeranyl pyrophosphate synthase;geranylgeranyl diohosphate synthase;geranylgeranyl diphosphate synthase;omega,E,E,E-geranyl-geranyl diphosphate synthase;farnesyltranstransferase;fusicoccadiene synthase (FARNESYLTRANSTRANSFERASE-RXN), EC 2.5.1.29
   isopentenyl diphosphate + (2E,6E)-farnesyl diphosphate -> geranylgeranyl diphosphate + diphosphate  (system)
   Genes: GKD17_RS03355 [WP_007836235.1]

ophiobolin F biosynthesis
1. geranylgeranyl pyrophosphate synthase;geranylgeranyl diohosphate synthase;geranylgeranyl diphosphate synthase;omega,E,E,E-geranyl-geranyl diphosphate synthase;farnesyltranstransferase;fusicoccadiene synthase (FARNESYLTRANSTRANSFERASE-RXN), EC 2.5.1.29
   isopentenyl diphosphate + (2E,6E)-farnesyl diphosphate -> geranylgeranyl diphosphate + diphosphate  (system)
   Genes: GKD17_RS03355 [WP_007836235.1]

paspaline biosynthesis
1. geranylgeranyl pyrophosphate synthase;geranylgeranyl diohosphate synthase;geranylgeranyl diphosphate synthase;omega,E,E,E-geranyl-geranyl diphosphate synthase;farnesyltranstransferase;fusicoccadiene synthase (FARNESYLTRANSTRANSFERASE-RXN), EC 2.5.1.29
   isopentenyl diphosphate + (2E,6E)-farnesyl diphosphate -> geranylgeranyl diphosphate + diphosphate  (system)
   Genes: GKD17_RS03355 [WP_007836235.1]

plaunotol biosynthesis
1. geranylgeranyl pyrophosphate synthase;geranylgeranyl diohosphate synthase;geranylgeranyl diphosphate synthase;omega,E,E,E-geranyl-geranyl diphosphate synthase;farnesyltranstransferase;fusicoccadiene synthase (FARNESYLTRANSTRANSFERASE-RXN), EC 2.5.1.29
   isopentenyl diphosphate + (2E,6E)-farnesyl diphosphate -> geranylgeranyl diphosphate + diphosphate  (system)
   Genes: GKD17_RS03355 [WP_007836235.1]

flavin biosynthesis IV (mammalian)
1. riboflavin kinase (RIBOFLAVINKIN-RXN), EC 2.7.1.26
   ATP + riboflavin -> ADP + FMN + H+  (system)
   Genes: GKD17_RS00480 [WP_007834490.1]
2. FAD synthetase;FMN adenylyltransferase (FADSYN-RXN), EC 2.7.7.2
   ATP + FMN + H+ -> FAD + diphosphate  (system)
   Genes: GKD17_RS00480 [WP_007834490.1]

polymyxin resistance
1. undecaprenyl-phosphate 4-deoxy-4-formamido-L-arabinose transferase (RXN0-3521), EC 2.4.2.53
   di-trans,octa-cis-undecaprenyl phosphate + UDP-4-deoxy-4-formamido-beta-L-arabinopyranose -> 4-deoxy-4-formamido-alpha-L-arabinopyranosyl ditrans,octacis-undecaprenyl phosphate + UDP  (system)
   Genes: GKD17_RS07390 [WP_007837929.1]

D-allose degradation
1. allose-6-phosphate isomerase (RXN0-303)
   aldehydo-D-allose 6-phosphate <-> D-allulose 6-phosphate  (system)
   Genes: rpiB [WP_007837184.1]

thiazole biosynthesis II (aerobic bacteria)
1. 1-deoxy-D-xylulose-5-phosphate synthase;1-deoxy-D-xylulose 5-phosphate synthase;1-deoxyxylulose-5-phosphate synthase (DXS-RXN), EC 2.2.1.7
   D-glyceraldehyde 3-phosphate + H+ + pyruvate -> CO2 + 1-deoxy-D-xylulose 5-phosphate  (system)
   Genes: GKD17_RS18050 [WP_007830963.1] or GKD17_RS11160 [WP_007835526.1] or GKD17_RS10695 [WP_007835717.1] or dxs [WP_008655745.1]
2. thiazole synthase;1-deoxy-D-xylulose 5-phosphate:thiol sulfurtransferase (THIAZOLSYN2-RXN), EC 2.8.1.10
   2-iminoacetate + 1-deoxy-D-xylulose 5-phosphate + C-terminal Gly-NH-CH(2)-C(O)SH residue -> 2-[(2R,5Z)-2-carboxy-4-methylthiazol-5(2H)-ylidene]ethyl phosphate + C-terminal Gly-Gly residue + 2 H2O  (system)
   Genes: GKD17_RS12595 [WP_007835036.1]
   Evidence: PMID 14567704

pyrimidine deoxyribonucleotides dephosphorylation
1. dUTP diphosphatase;dUTP pyrophosphohydrolase;deoxyuridine 5'-triphosphate nucleotidohydrolase;deoxyuridine triphosphatase (DUTP-PYROP-RXN), EC 3.6.1.23, 3.6.1.9
   dUTP + H2O -> dUMP + diphosphate + H+  (system)
   Genes: dut [WP_005845350.1]

conversion of succinate to propanoate
1. propionyl-CoA:succinate CoA transferase (RXN0-268)
   propanoyl-CoA + succinate <-> propanoate + succinyl-CoA  (system)
   Genes: GKD17_RS22745 [WP_007834239.1]
2. methylmalonyl-CoA mutase (METHYLMALONYL-COA-MUT-RXN), EC 5.4.99.2
   (R)-methylmalonyl-CoA <-> succinyl-CoA  (system)
   Genes: scpA [WP_007831094.1] or mutA [WP_007831095.1]

dTDP-3-acetamido-3,6-dideoxy-alpha-D-glucose biosynthesis
1. glucose-1-phosphate thymidylyltransferase;dTDP-glucose pyrophosphorylase (DTDPGLUCOSEPP-RXN), EC 2.7.7.24
   alpha-D-glucopyranose 1-phosphate + H+ + dTTP -> dTDP-alpha-D-glucose + diphosphate  (system)
   Genes: rfbA [WP_005843154.1] or rfbA [WP_007837511.1]
2. dTDP-glucose 4,6-dehydratase;dTDP-D-glucose 4,6-dehydratase;dTDP-glucose-4,6-dehydratase (DTDPGLUCDEHYDRAT-RXN), EC 4.2.1.46
   dTDP-alpha-D-glucose -> dTDP-4-dehydro-6-deoxy-alpha-D-glucopyranose + H2O  (system)
   Genes: rfbB [WP_005853009.1] or rfbB [WP_007837519.1]

dTDP-3-acetamido-alpha-D-fucose biosynthesis
1. glucose-1-phosphate thymidylyltransferase;dTDP-glucose pyrophosphorylase (DTDPGLUCOSEPP-RXN), EC 2.7.7.24
   alpha-D-glucopyranose 1-phosphate + H+ + dTTP -> dTDP-alpha-D-glucose + diphosphate  (system)
   Genes: rfbA [WP_005843154.1] or rfbA [WP_007837511.1]
2. dTDP-glucose 4,6-dehydratase;dTDP-D-glucose 4,6-dehydratase;dTDP-glucose-4,6-dehydratase (DTDPGLUCDEHYDRAT-RXN), EC 4.2.1.46
   dTDP-alpha-D-glucose -> dTDP-4-dehydro-6-deoxy-alpha-D-glucopyranose + H2O  (system)
   Genes: rfbB [WP_005853009.1] or rfbB [WP_007837519.1]

dTDP-6-deoxy-alpha-D-allose biosynthesis
1. glucose-1-phosphate thymidylyltransferase;dTDP-glucose pyrophosphorylase (DTDPGLUCOSEPP-RXN), EC 2.7.7.24
   alpha-D-glucopyranose 1-phosphate + H+ + dTTP -> dTDP-alpha-D-glucose + diphosphate  (system)
   Genes: rfbA [WP_005843154.1] or rfbA [WP_007837511.1]
2. dTDP-glucose 4,6-dehydratase;dTDP-D-glucose 4,6-dehydratase;dTDP-glucose-4,6-dehydratase (DTDPGLUCDEHYDRAT-RXN), EC 4.2.1.46
   dTDP-alpha-D-glucose -> dTDP-4-dehydro-6-deoxy-alpha-D-glucopyranose + H2O  (system)
   Genes: rfbB [WP_005853009.1] or rfbB [WP_007837519.1]

dTDP-D-beta-fucofuranose biosynthesis
1. glucose-1-phosphate thymidylyltransferase;dTDP-glucose pyrophosphorylase (DTDPGLUCOSEPP-RXN), EC 2.7.7.24
   alpha-D-glucopyranose 1-phosphate + H+ + dTTP -> dTDP-alpha-D-glucose + diphosphate  (system)
   Genes: rfbA [WP_005843154.1] or rfbA [WP_007837511.1]
2. dTDP-glucose 4,6-dehydratase;dTDP-D-glucose 4,6-dehydratase;dTDP-glucose-4,6-dehydratase (DTDPGLUCDEHYDRAT-RXN), EC 4.2.1.46
   dTDP-alpha-D-glucose -> dTDP-4-dehydro-6-deoxy-alpha-D-glucopyranose + H2O  (system)
   Genes: rfbB [WP_005853009.1] or rfbB [WP_007837519.1]

dTDP-D-desosamine biosynthesis
1. glucose-1-phosphate thymidylyltransferase;dTDP-glucose pyrophosphorylase (DTDPGLUCOSEPP-RXN), EC 2.7.7.24
   alpha-D-glucopyranose 1-phosphate + H+ + dTTP -> dTDP-alpha-D-glucose + diphosphate  (system)
   Genes: rfbA [WP_005843154.1] or rfbA [WP_007837511.1]
2. dTDP-glucose 4,6-dehydratase;dTDP-D-glucose 4,6-dehydratase;dTDP-glucose-4,6-dehydratase (DTDPGLUCDEHYDRAT-RXN), EC 4.2.1.46
   dTDP-alpha-D-glucose -> dTDP-4-dehydro-6-deoxy-alpha-D-glucopyranose + H2O  (system)
   Genes: rfbB [WP_005853009.1] or rfbB [WP_007837519.1]

dTDP-D-forosamine biosynthesis
1. glucose-1-phosphate thymidylyltransferase;dTDP-glucose pyrophosphorylase (DTDPGLUCOSEPP-RXN), EC 2.7.7.24
   alpha-D-glucopyranose 1-phosphate + H+ + dTTP -> dTDP-alpha-D-glucose + diphosphate  (system)
   Genes: rfbA [WP_005843154.1] or rfbA [WP_007837511.1]
2. dTDP-glucose 4,6-dehydratase;dTDP-D-glucose 4,6-dehydratase;dTDP-glucose-4,6-dehydratase (DTDPGLUCDEHYDRAT-RXN), EC 4.2.1.46
   dTDP-alpha-D-glucose -> dTDP-4-dehydro-6-deoxy-alpha-D-glucopyranose + H2O  (system)
   Genes: rfbB [WP_005853009.1] or rfbB [WP_007837519.1]

dTDP-D-olivose, dTDP-D-oliose and dTDP-D-mycarose biosynthesis
1. glucose-1-phosphate thymidylyltransferase;dTDP-glucose pyrophosphorylase (DTDPGLUCOSEPP-RXN), EC 2.7.7.24
   alpha-D-glucopyranose 1-phosphate + H+ + dTTP -> dTDP-alpha-D-glucose + diphosphate  (system)
   Genes: rfbA [WP_005843154.1] or rfbA [WP_007837511.1]
2. dTDP-glucose 4,6-dehydratase;dTDP-D-glucose 4,6-dehydratase;dTDP-glucose-4,6-dehydratase (DTDPGLUCDEHYDRAT-RXN), EC 4.2.1.46
   dTDP-alpha-D-glucose -> dTDP-4-dehydro-6-deoxy-alpha-D-glucopyranose + H2O  (system)
   Genes: rfbB [WP_005853009.1] or rfbB [WP_007837519.1]

dTDP-D-ravidosamine and dTDP-4-acetyl-D-ravidosamine biosynthesis
1. glucose-1-phosphate thymidylyltransferase;dTDP-glucose pyrophosphorylase (DTDPGLUCOSEPP-RXN), EC 2.7.7.24
   alpha-D-glucopyranose 1-phosphate + H+ + dTTP -> dTDP-alpha-D-glucose + diphosphate  (system)
   Genes: rfbA [WP_005843154.1] or rfbA [WP_007837511.1]
2. dTDP-glucose 4,6-dehydratase;dTDP-D-glucose 4,6-dehydratase;dTDP-glucose-4,6-dehydratase (DTDPGLUCDEHYDRAT-RXN), EC 4.2.1.46
   dTDP-alpha-D-glucose -> dTDP-4-dehydro-6-deoxy-alpha-D-glucopyranose + H2O  (system)
   Genes: rfbB [WP_005853009.1] or rfbB [WP_007837519.1]

dTDP-L-megosamine biosynthesis
1. glucose-1-phosphate thymidylyltransferase;dTDP-glucose pyrophosphorylase (DTDPGLUCOSEPP-RXN), EC 2.7.7.24
   alpha-D-glucopyranose 1-phosphate + H+ + dTTP -> dTDP-alpha-D-glucose + diphosphate  (system)
   Genes: rfbA [WP_005843154.1] or rfbA [WP_007837511.1]
2. dTDP-glucose 4,6-dehydratase;dTDP-D-glucose 4,6-dehydratase;dTDP-glucose-4,6-dehydratase (DTDPGLUCDEHYDRAT-RXN), EC 4.2.1.46
   dTDP-alpha-D-glucose -> dTDP-4-dehydro-6-deoxy-alpha-D-glucopyranose + H2O  (system)
   Genes: rfbB [WP_005853009.1] or rfbB [WP_007837519.1]

dTDP-L-mycarose biosynthesis
1. glucose-1-phosphate thymidylyltransferase;dTDP-glucose pyrophosphorylase (DTDPGLUCOSEPP-RXN), EC 2.7.7.24
   alpha-D-glucopyranose 1-phosphate + H+ + dTTP -> dTDP-alpha-D-glucose + diphosphate  (system)
   Genes: rfbA [WP_005843154.1] or rfbA [WP_007837511.1]
2. dTDP-glucose 4,6-dehydratase;dTDP-D-glucose 4,6-dehydratase;dTDP-glucose-4,6-dehydratase (DTDPGLUCDEHYDRAT-RXN), EC 4.2.1.46
   dTDP-alpha-D-glucose -> dTDP-4-dehydro-6-deoxy-alpha-D-glucopyranose + H2O  (system)
   Genes: rfbB [WP_005853009.1] or rfbB [WP_007837519.1]

dTDP-L-olivose biosynthesis
1. glucose-1-phosphate thymidylyltransferase;dTDP-glucose pyrophosphorylase (DTDPGLUCOSEPP-RXN), EC 2.7.7.24
   alpha-D-glucopyranose 1-phosphate + H+ + dTTP -> dTDP-alpha-D-glucose + diphosphate  (system)
   Genes: rfbA [WP_005843154.1] or rfbA [WP_007837511.1]
2. dTDP-glucose 4,6-dehydratase;dTDP-D-glucose 4,6-dehydratase;dTDP-glucose-4,6-dehydratase (DTDPGLUCDEHYDRAT-RXN), EC 4.2.1.46
   dTDP-alpha-D-glucose -> dTDP-4-dehydro-6-deoxy-alpha-D-glucopyranose + H2O  (system)
   Genes: rfbB [WP_005853009.1] or rfbB [WP_007837519.1]

dTDP-N-acetylthomosamine biosynthesis
1. glucose-1-phosphate thymidylyltransferase;dTDP-glucose pyrophosphorylase (DTDPGLUCOSEPP-RXN), EC 2.7.7.24
   alpha-D-glucopyranose 1-phosphate + H+ + dTTP -> dTDP-alpha-D-glucose + diphosphate  (system)
   Genes: rfbA [WP_005843154.1] or rfbA [WP_007837511.1]
2. dTDP-glucose 4,6-dehydratase;dTDP-D-glucose 4,6-dehydratase;dTDP-glucose-4,6-dehydratase (DTDPGLUCDEHYDRAT-RXN), EC 4.2.1.46
   dTDP-alpha-D-glucose -> dTDP-4-dehydro-6-deoxy-alpha-D-glucopyranose + H2O  (system)
   Genes: rfbB [WP_005853009.1] or rfbB [WP_007837519.1]

dTDP-N-acetylviosamine biosynthesis
1. glucose-1-phosphate thymidylyltransferase;dTDP-glucose pyrophosphorylase (DTDPGLUCOSEPP-RXN), EC 2.7.7.24
   alpha-D-glucopyranose 1-phosphate + H+ + dTTP -> dTDP-alpha-D-glucose + diphosphate  (system)
   Genes: rfbA [WP_005843154.1] or rfbA [WP_007837511.1]
2. dTDP-glucose 4,6-dehydratase;dTDP-D-glucose 4,6-dehydratase;dTDP-glucose-4,6-dehydratase (DTDPGLUCDEHYDRAT-RXN), EC 4.2.1.46
   dTDP-alpha-D-glucose -> dTDP-4-dehydro-6-deoxy-alpha-D-glucopyranose + H2O  (system)
   Genes: rfbB [WP_005853009.1] or rfbB [WP_007837519.1]

dTDP-alpha-D-mycaminose biosynthesis
1. glucose-1-phosphate thymidylyltransferase;dTDP-glucose pyrophosphorylase (DTDPGLUCOSEPP-RXN), EC 2.7.7.24
   alpha-D-glucopyranose 1-phosphate + H+ + dTTP -> dTDP-alpha-D-glucose + diphosphate  (system)
   Genes: rfbA [WP_005843154.1] or rfbA [WP_007837511.1]
2. dTDP-glucose 4,6-dehydratase;dTDP-D-glucose 4,6-dehydratase;dTDP-glucose-4,6-dehydratase (DTDPGLUCDEHYDRAT-RXN), EC 4.2.1.46
   dTDP-alpha-D-glucose -> dTDP-4-dehydro-6-deoxy-alpha-D-glucopyranose + H2O  (system)
   Genes: rfbB [WP_005853009.1] or rfbB [WP_007837519.1]

dTDP-beta-L-4-epi-vancosamine biosynthesis
1. glucose-1-phosphate thymidylyltransferase;dTDP-glucose pyrophosphorylase (DTDPGLUCOSEPP-RXN), EC 2.7.7.24
   alpha-D-glucopyranose 1-phosphate + H+ + dTTP -> dTDP-alpha-D-glucose + diphosphate  (system)
   Genes: rfbA [WP_005843154.1] or rfbA [WP_007837511.1]
2. dTDP-glucose 4,6-dehydratase;dTDP-D-glucose 4,6-dehydratase;dTDP-glucose-4,6-dehydratase (DTDPGLUCDEHYDRAT-RXN), EC 4.2.1.46
   dTDP-alpha-D-glucose -> dTDP-4-dehydro-6-deoxy-alpha-D-glucopyranose + H2O  (system)
   Genes: rfbB [WP_005853009.1] or rfbB [WP_007837519.1]

dTDP-beta-L-digitoxose biosynthesis
1. glucose-1-phosphate thymidylyltransferase;dTDP-glucose pyrophosphorylase (DTDPGLUCOSEPP-RXN), EC 2.7.7.24
   alpha-D-glucopyranose 1-phosphate + H+ + dTTP -> dTDP-alpha-D-glucose + diphosphate  (system)
   Genes: rfbA [WP_005843154.1] or rfbA [WP_007837511.1]
2. dTDP-glucose 4,6-dehydratase;dTDP-D-glucose 4,6-dehydratase;dTDP-glucose-4,6-dehydratase (DTDPGLUCDEHYDRAT-RXN), EC 4.2.1.46
   dTDP-alpha-D-glucose -> dTDP-4-dehydro-6-deoxy-alpha-D-glucopyranose + H2O  (system)
   Genes: rfbB [WP_005853009.1] or rfbB [WP_007837519.1]

DIBOA-glucoside biosynthesis
1. Indole-3-glycerol phosphate lyase;;indoleglycerol phosphate aldolase;indole-3-glycerol phosphate lyase (RXN0-2381), EC 4.1.2.8
   (1S,2R)-1-C-(indol-3-yl)glycerol 3-phosphate <-> D-glyceraldehyde 3-phosphate + indole  (system)
   Genes: trpA [WP_007832122.1]

demethylmenaquinol-8 biosynthesis I
1. 1,4-dihydroxy-2-naphthoate octaprenyltransferase (DMK-RXN), EC 2.5.1.74
   1,4-dihydroxy-2-naphthoate + all-trans-octaprenyl diphosphate + H+ -> CO2 + demethylmenaquinol-8 + diphosphate  (system)
   Genes: GKD17_RS01920 [WP_007831306.1]

L-alanine degradation II (to D-lactate)
1. alanine aminotransferase;alanine:2-oxoglutarate aminotransferase;alanine transaminase;glutamatemdashpyruvate aminotransferase;L-alanine:2-oxoglutarate aminotransferase (ALANINE-AMINOTRANSFERASE-RXN), EC 2.6.1.2
   2-oxoglutarate + L-alanine <-> L-glutamate + pyruvate  (system)
   Genes: GKD17_RS14435 [WP_007832590.1]
2. D-lactate dehydrogenase (DLACTDEHYDROGNAD-RXN), EC 1.1.1.28
   NADH + H+ + pyruvate -> (R)-lactate + NAD+  (system)
   Genes: GKD17_RS06465 [WP_007837650.1]

vancomycin resistance I
1. D-lactate dehydrogenase (DLACTDEHYDROGNAD-RXN), EC 1.1.1.28
   NADH + H+ + pyruvate -> (R)-lactate + NAD+  (system)
   Genes: GKD17_RS06465 [WP_007837650.1]

tRNA-uridine 2-thiolation (bacteria)
1. tRNA-specific 2-thiouridylase (RXN0-2023), EC 2.8.1.13
   ATP + A(H2) + TusE-S-sulfanylcysteine + a tRNA uridine34 -> AMP + an oxidized electron carrier + diphosphate + H+ + TusE-L-cysteine + a 2-thiouridine in tRNA  (system)
   Genes: mnmA [WP_007830888.1] or mnmA [WP_007833764.1] or mnmA [WP_007834421.1]
2. 5-carboxymethylaminomethyluridine-tRNA synthase (RXN-18710)
   an oxidized electron carrier + glycine + GTP + (-)CH2H4folate + H2O + a 2-thiouridine in tRNA -> DIHYDROFOLATE-GLU-N + A(H2) + GDP + 2 H+ + phosphate + a 5-carboxymethylaminomethyl-2-thiouridine34 in tRNA  (system)
   Genes: mnmG [WP_007834316.1]

L-isoleucine biosynthesis III
1. 2,3-dihydroxy-3-methylvalerate hydro-lyase;(R)-2,3-dihydroxy-3-methylpentanoate dehydratase;dihydroxy-acid dehydratase (DIHYDROXYMETVALDEHYDRAT-RXN), EC 4.2.1.9
   (R)-2,3-dihydroxy-3-methylpentanoate -> (S)-3-methyl-2-oxopentanoate + H2O  (system)
   Genes: ilvD [WP_007842662.1]
2. (S)-2-aceto-2-hydroxybutanoate synthase;acetohydroxybutanoate synthase;pyruvate:2-oxobutanoate acetaldehydetransferase (decarboxylating) (ACETOOHBUTSYN-RXN), EC 2.2.1.6
   2-oxobutanoate + H+ + pyruvate -> (S)-2-aceto-2-hydroxybutanoate + CO2  (system)
   Genes: ilvB [WP_007837719.1]

L-valine biosynthesis
1. 2,3-dihydroxy-isovalerate dehydratase;(R)-2,3-dihydroxy-3-methylbutanoate dehydratase (DIHYDROXYISOVALDEHYDRAT-RXN), EC 4.2.1.9
   (2R)-2,3-dihydroxy-3-methylbutanoate -> 3-methyl-2-oxobutanoate + H2O  (system)
   Genes: ilvD [WP_007842662.1]
2. pyruvate:pyruvate acetaldehydetransferase (decarboxylating);alpha-acetolactate synthase;(S)-2-acetolactate synthase (ACETOLACTSYN-RXN), EC 2.2.1.6
   H+ + 2 pyruvate -> (S)-2-acetolactate + CO2  (system)
   Genes: ilvB [WP_007837719.1]

CMP-diacetamido-8-epilegionaminic acid biosynthesis
1. UDP-N-acetylglucosamine 4,6-dehydratase;UDP-N-acetylglucosamine 4,6-dehydratase (configuration-inverting) (RXN-9998), EC 4.2.1.115
   UDP-N-acetyl-alpha-D-glucosamine -> UDP-2-acetamido-2,6-dideoxy-beta-L-arabino-hex-4-ulose + H2O  (system)
   Genes: GKD17_RS01650 [WP_007842122.1]

CMP-pseudaminate biosynthesis
1. UDP-N-acetylglucosamine 4,6-dehydratase;UDP-N-acetylglucosamine 4,6-dehydratase (configuration-inverting) (RXN-9998), EC 4.2.1.115
   UDP-N-acetyl-alpha-D-glucosamine -> UDP-2-acetamido-2,6-dideoxy-beta-L-arabino-hex-4-ulose + H2O  (system)
   Genes: GKD17_RS01650 [WP_007842122.1]

UDP-N-acetyl-beta-L-fucosamine biosynthesis
1. UDP-N-acetylglucosamine 4,6-dehydratase;UDP-N-acetylglucosamine 4,6-dehydratase (configuration-inverting) (RXN-9998), EC 4.2.1.115
   UDP-N-acetyl-alpha-D-glucosamine -> UDP-2-acetamido-2,6-dideoxy-beta-L-arabino-hex-4-ulose + H2O  (system)
   Genes: GKD17_RS01650 [WP_007842122.1]

UDP-N-acetyl-beta-L-quinovosamine biosynthesis
1. UDP-N-acetylglucosamine 4,6-dehydratase;UDP-N-acetylglucosamine 4,6-dehydratase (configuration-inverting) (RXN-9998), EC 4.2.1.115
   UDP-N-acetyl-alpha-D-glucosamine -> UDP-2-acetamido-2,6-dideoxy-beta-L-arabino-hex-4-ulose + H2O  (system)
   Genes: GKD17_RS01650 [WP_007842122.1]

superpathway of UDP-N-acetylglucosamine-derived O-antigen building blocks biosynthesis
1. UDP-N-acetylglucosamine 4,6-dehydratase;UDP-N-acetylglucosamine 4,6-dehydratase (configuration-inverting) (RXN-9998), EC 4.2.1.115
   UDP-N-acetyl-alpha-D-glucosamine -> UDP-2-acetamido-2,6-dideoxy-beta-L-arabino-hex-4-ulose + H2O  (system)
   Genes: GKD17_RS01650 [WP_007842122.1]

guanosine deoxyribonucleotides de novo biosynthesis I
1. dGDP kinase (DGDPKIN-RXN), EC 2.7.4.6
   ATP + dGDP -> ADP + dGTP  (system)
   Genes: GKD17_RS02135 [WP_007831404.1] or ndk [WP_007840786.1]

guanosine deoxyribonucleotides de novo biosynthesis II
1. dGDP kinase (DGDPKIN-RXN), EC 2.7.4.6
   ATP + dGDP -> ADP + dGTP  (system)
   Genes: GKD17_RS02135 [WP_007831404.1] or ndk [WP_007840786.1]

2'-deoxy-alpha-D-ribose 1-phosphate degradation
1. deoxyribose-phosphate aldolase (DEOXYRIBOSE-P-ALD-RXN), EC 4.1.2.4
   DEOXY-RIBOSE-5P <-> acetaldehyde + D-glyceraldehyde 3-phosphate  (system)
   Genes: deoC [WP_007834308.1]